Pathway: Carbon metabolism - Labilibaculum antarcticum
KEGG pathway mbas01200
Organism: Labilibaculum antarcticum (Prokaryotes > Bacteria > Bacteroidota > Labilibaculum)
Derived from the reference map by orthology, which does not show that the pathway is active here.
Class: Pathway map

Glycolysis (Embden-Meyerhof pathway), glucose => pyruvate (module M00001, complete in this genome)
1. alpha-D-Glucose => alpha-D-Glucose 6-phosphate. ATP + alpha-D-Glucose <=> ADP + alpha-D-Glucose 6-phosphate (R01786, EC 2.7.1.2). Catalysed by glucokinase: ALGA_0460, ALGA_0563, ALGA_1601, ALGA_1795, ALGA_2990, ALGA_4420. Alternatively: alpha-D-Glucose + ADP <=> alpha-D-Glucose 6-phosphate + AMP (R09085, EC 2.7.1.147). Catalysed by ADP-dependent phosphofructokinase/glucokinase: ALGA_3097.
2. alpha-D-Glucose 6-phosphate <=> D-Fructose 6-phosphate (R13199, EC 5.3.1.9). Catalysed by glucose-6-phosphate isomerase: ALGA_1304.
3. D-Fructose 6-phosphate => D-Fructose 1,6-bisphosphate. ATP + D-Fructose 6-phosphate <=> ADP + D-Fructose 1,6-bisphosphate (R00756, EC 2.7.1.11). Catalysed by 6-phosphofructokinase 1: ALGA_1271; ATP-dependent phosphofructokinase / diphosphate-dependent phosphofructokinase: ALGA_0158, ALGA_2696, ALGA_3699. Alternatively: ADP + D-Fructose 6-phosphate <=> AMP + D-Fructose 1,6-bisphosphate (R05805, EC 2.7.1.146). Catalysed by ADP-dependent phosphofructokinase/glucokinase: ALGA_3097.
4. D-Fructose 1,6-bisphosphate <=> Glycerone phosphate + D-Glyceraldehyde 3-phosphate (R01068, EC 4.1.2.13). Catalysed by fructose-bisphosphate aldolase, class II: ALGA_2586.
5. Glycerone phosphate <=> D-Glyceraldehyde 3-phosphate. D-Glyceraldehyde 3-phosphate <=> Glycerone phosphate (R01015, EC 5.3.1.1). Catalysed by triosephosphate isomerase (TIM): ALGA_0144.
6. D-Glyceraldehyde 3-phosphate <=> 3-Phospho-D-glyceroyl phosphate. D-Glyceraldehyde 3-phosphate + Orthophosphate + NAD+ <=> 3-Phospho-D-glyceroyl phosphate + NADH + H+ (R01061, EC 1.2.1.12). Catalysed by glyceraldehyde 3-phosphate dehydrogenase (phosphorylating): ALGA_2573.
7. 3-Phospho-D-glyceroyl phosphate <=> 3-Phospho-D-glycerate. ATP + 3-Phospho-D-glycerate <=> ADP + 3-Phospho-D-glyceroyl phosphate (R01512, EC 2.7.2.3). Catalysed by phosphoglycerate kinase: ALGA_1952.
8. 3-Phospho-D-glycerate <=> 2-Phospho-D-glycerate. 2-Phospho-D-glycerate <=> 3-Phospho-D-glycerate (R01518, EC 5.4.2.12). Catalysed by 2,3-bisphosphoglycerate-independent phosphoglycerate mutase: ALGA_2149.
9. 2-Phospho-D-glycerate <=> Phosphoenolpyruvate. 2-Phospho-D-glycerate <=> Phosphoenolpyruvate + H2O (R00658, EC 4.2.1.11). Catalysed by enolase 1/2/3: ALGA_1136.
10. Phosphoenolpyruvate => Pyruvate. ATP + Pyruvate <=> ADP + Phosphoenolpyruvate (R00200, EC 2.7.1.40). Catalysed by pyruvate kinase: ALGA_1594, ALGA_3232.

Citrate cycle (TCA cycle, Krebs cycle) (module M00009, complete in this genome)
1. Acetyl-CoA + Oxaloacetate <=> Citrate. Citrate + CoA <=> Acetyl-CoA + H2O + Oxaloacetate (R00351, EC 2.3.3.1). Catalysed by citrate synthase: ALGA_0295, ALGA_2993.
2. Citrate => Isocitrate. Citrate <=> cis-Aconitate + H2O (R01325, EC 4.2.1.3). Catalysed by aconitate hydratase: ALGA_0296; aconitate hydratase 2 / 2-methylisocitrate dehydratase: ALGA_2572. Then: Isocitrate <=> cis-Aconitate + H2O (R01900, EC 4.2.1.3). Catalysed by aconitate hydratase: ALGA_0296; aconitate hydratase 2 / 2-methylisocitrate dehydratase: ALGA_2572. Alternatively: Citrate <=> Isocitrate (R01324, EC 4.2.1.3). Catalysed by aconitate hydratase: ALGA_0296; aconitate hydratase 2 / 2-methylisocitrate dehydratase: ALGA_2572.
3. Isocitrate => 2-Oxoglutarate. Isocitrate + NADP+ <=> Oxalosuccinate + NADPH + H+ (R01899, EC 1.1.1.42). Catalysed by isocitrate dehydrogenase: ALGA_3955. Then: Oxalosuccinate <=> 2-Oxoglutarate + CO2 (R00268, EC 1.1.1.42). Catalysed by isocitrate dehydrogenase: ALGA_3955. Alternatively: Isocitrate + NADP+ <=> 2-Oxoglutarate + CO2 + NADPH + H+ (R00267, EC 1.1.1.42). Catalysed by isocitrate dehydrogenase: ALGA_3955. Alternatively: Isocitrate + NAD+ <=> 2-Oxoglutarate + CO2 + NADH + H+ (R00709, EC 1.1.1.41). Catalysed by isocitrate dehydrogenase (NAD+): ALGA_0534.
4. 2-Oxoglutarate + Enzyme N6-(lipoyl)lysine => [Dihydrolipoyllysine-residue succinyltransferase] S-succinyldihydrolipoyllysine. 2-Oxoglutarate + Thiamin diphosphate <=> 3-Carboxy-1-hydroxypropyl-ThPP + CO2 (R00621, EC 1.2.4.2). Catalysed by 2-oxoglutarate dehydrogenase E1 component: ALGA_2672. Then: 3-Carboxy-1-hydroxypropyl-ThPP + Enzyme N6-(lipoyl)lysine <=> [Dihydrolipoyllysine-residue succinyltransferase] S-succinyldihydrolipoyllysine + Thiamin diphosphate (R03316, EC 1.2.4.2). Catalysed by 2-oxoglutarate dehydrogenase E1 component: ALGA_2672. Alternatively: 2-Oxoglutarate + Enzyme N6-(lipoyl)lysine <=> [Dihydrolipoyllysine-residue succinyltransferase] S-succinyldihydrolipoyllysine + CO2 (R01700, EC 1.2.4.2). Catalysed by 2-oxoglutarate dehydrogenase E1 component: ALGA_2672.
5. [Dihydrolipoyllysine-residue succinyltransferase] S-succinyldihydrolipoyllysine => Succinyl-CoA + Enzyme N6-(dihydrolipoyl)lysine. Succinyl-CoA + Enzyme N6-(dihydrolipoyl)lysine <=> CoA + [Dihydrolipoyllysine-residue succinyltransferase] S-succinyldihydrolipoyllysine (R02570, EC 2.3.1.61). Catalysed by 2-oxoglutarate dehydrogenase E2 component (dihydrolipoamide succinyltransferase): ALGA_0754, ALGA_1024, ALGA_2671.
6. Enzyme N6-(dihydrolipoyl)lysine => Enzyme N6-(lipoyl)lysine. Enzyme N6-(dihydrolipoyl)lysine + NAD+ <=> Enzyme N6-(lipoyl)lysine + NADH + H+ (R07618, EC 1.8.1.4). Catalysed by dihydrolipoyl dehydrogenase: ALGA_0007, ALGA_2389.
Alternative to steps 4-5: 2-Oxoglutarate <=> Succinyl-CoA. 2 Reduced ferredoxin + Succinyl-CoA + CO2 + 2 H+ <=> 2 Oxidized ferredoxin + 2-Oxoglutarate + CoA (R01197, EC 1.2.7.11, 1.2.7.3). Catalysed by 2-oxoglutarate/2-oxoacid ferredoxin oxidoreductase subunit alpha: ALGA_1072, ALGA_2644; 2-oxoglutarate/2-oxoacid ferredoxin oxidoreductase subunit beta: ALGA_1071, ALGA_2645; 2-oxoglutarate ferredoxin oxidoreductase subunit delta: ALGA_2643; 2-oxoglutarate ferredoxin oxidoreductase subunit gamma: ALGA_2646.
7. Succinyl-CoA <=> Succinate. ATP + Succinate + CoA <=> ADP + Orthophosphate + Succinyl-CoA (R00405, EC 6.2.1.5). Catalysed by succinyl-CoA synthetase alpha subunit: ALGA_2001; succinyl-CoA synthetase beta subunit: ALGA_2002.
8. Succinate <=> Fumarate. Quinone + Succinate <=> Hydroquinone + Fumarate (R02164, EC 1.3.5.1). Catalysed by succinate dehydrogenase flavoprotein subunit: ALGA_1569; succinate dehydrogenase iron-sulfur subunit: ALGA_1568; succinate dehydrogenase cytochrome b subunit: ALGA_1570.
9. Fumarate <=> (S)-Malate. (S)-Malate <=> Fumarate + H2O (R01082, EC 4.2.1.2). Catalysed by fumarate hydratase, class I: ALGA_4224; fumarate hydratase, class II: ALGA_3450.
10. (S)-Malate <=> Oxaloacetate. (S)-Malate + NAD+ <=> Oxaloacetate + NADH + H+ (R00342, EC 1.1.1.37). Catalysed by malate dehydrogenase: ALGA_2100.

Pentose phosphate pathway, non-oxidative phase, fructose-6P => ribose-5P (module M00007, complete in this genome)
1. D-Fructose 6-phosphate + D-Glyceraldehyde 3-phosphate <=> D-Erythrose 4-phosphate + D-Xylulose 5-phosphate (R01067, EC 2.2.1.1). Catalysed by transketolase: ALGA_1128.
2. D-Erythrose 4-phosphate + D-Fructose 6-phosphate <=> Sedoheptulose 7-phosphate + D-Glyceraldehyde 3-phosphate. Sedoheptulose 7-phosphate + D-Glyceraldehyde 3-phosphate <=> D-Erythrose 4-phosphate + D-Fructose 6-phosphate (R08575, EC 2.2.1.2). Catalysed by transaldolase: ALGA_2560.
3. Sedoheptulose 7-phosphate + D-Glyceraldehyde 3-phosphate <=> D-Ribose 5-phosphate + D-Xylulose 5-phosphate (R01641, EC 2.2.1.1). Catalysed by transketolase: ALGA_1128.
4. D-Xylulose 5-phosphate <=> D-Ribulose 5-phosphate. D-Ribulose 5-phosphate <=> D-Xylulose 5-phosphate (R01529, EC 5.1.3.1). Catalysed by ribulose-phosphate 3-epimerase: ALGA_2534.
5. D-Ribulose 5-phosphate <=> D-Ribose 5-phosphate. D-Ribose 5-phosphate <=> D-Ribulose 5-phosphate (R01056, EC 5.3.1.6). Catalysed by ribose 5-phosphate isomerase B: ALGA_1816.

Glycine cleavage system (module M00621, complete in this genome)
1. Glycine + Lipoylprotein <=> [Protein]-S8-aminomethyldihydrolipoyllysine + CO2 (R03425, EC 1.4.4.2). Catalysed by glycine cleavage system P protein (glycine dehydrogenase): ALGA_2340.
2. [Protein]-S8-aminomethyldihydrolipoyllysine + Tetrahydrofolate <=> Dihydrolipoylprotein + 5,10-Methylenetetrahydrofolate + Ammonia (R04125, EC 2.1.2.10). Catalysed by glycine cleavage system T protein (aminomethyltransferase): ALGA_3108.
3. Dihydrolipoylprotein => Lipoylprotein. Dihydrolipoylprotein + NAD+ <=> Lipoylprotein + NADH + H+ (R03815, EC 1.8.1.4). Catalysed by dihydrolipoyl dehydrogenase: ALGA_0007, ALGA_2389.
4. From the substrate of step 2: Glycine + Tetrahydrofolate => Ammonia + 5,10-Methylenetetrahydrofolate. Glycine + Tetrahydrofolate + NAD+ <=> 5,10-Methylenetetrahydrofolate + Ammonia + CO2 + NADH + H+ (R01221, EC 1.4.1.27). Catalysed by glycine cleavage system P protein (glycine dehydrogenase): ALGA_2340; dihydrolipoyl dehydrogenase: ALGA_0007, ALGA_2389; glycine cleavage system T protein (aminomethyltransferase): ALGA_3108; glycine cleavage system H protein: ALGA_2032.

Pyruvate oxidation, pyruvate => acetyl-CoA (module M00307, complete in this genome)
1. Pyruvate + Thiamin diphosphate => 2-(alpha-Hydroxyethyl)thiamine diphosphate. Reaction R00014. No gene is listed for this step.
2. 2-(alpha-Hydroxyethyl)thiamine diphosphate + Enzyme N6-(lipoyl)lysine => [Dihydrolipoyllysine-residue acetyltransferase] S-acetyldihydrolipoyllysine + Thiamin diphosphate. Reaction R03270. No gene is listed for this step.
3. [Dihydrolipoyllysine-residue acetyltransferase] S-acetyldihydrolipoyllysine => Acetyl-CoA + Enzyme N6-(dihydrolipoyl)lysine. Reaction R02569. No gene is listed for this step.
Alternative to steps 1-3: Pyruvate => Acetyl-CoA. Pyruvate + CoA + NAD+ <=> Acetyl-CoA + CO2 + NADH + H+ (R00209, EC 1.2.1.104). Catalysed by dihydrolipoyl dehydrogenase: ALGA_0007, ALGA_2389. Alternatively: 2 Reduced ferredoxin + Acetyl-CoA + CO2 + 2 H+ <=> 2 Oxidized ferredoxin + Pyruvate + CoA (R01196, EC 1.2.7.1, 1.2.7.11). Catalysed by pyruvate ferredoxin oxidoreductase alpha subunit: ALGA_1355; pyruvate ferredoxin oxidoreductase beta subunit: ALGA_1354; pyruvate ferredoxin oxidoreductase delta subunit: ALGA_1356; pyruvate ferredoxin oxidoreductase gamma subunit: ALGA_1357; 2-oxoglutarate/2-oxoacid ferredoxin oxidoreductase subunit alpha: ALGA_1072, ALGA_2644; 2-oxoglutarate/2-oxoacid ferredoxin oxidoreductase subunit beta: ALGA_1071, ALGA_2645; pyruvate-ferredoxin/flavodoxin oxidoreductase: ALGA_2538. Alternatively: Pyruvate + CoA + Oxidized flavodoxin <=> Acetyl-CoA + CO2 + Reduced flavodoxin (R10866, EC 1.2.8.1). Catalysed by pyruvate-ferredoxin/flavodoxin oxidoreductase: ALGA_2538.
4. Enzyme N6-(dihydrolipoyl)lysine => Enzyme N6-(lipoyl)lysine. Reaction R07618 (ALGA_0007, ALGA_2389), as in step 6 of module M00009.

Cysteine biosynthesis, serine => cysteine (module M00021, complete in this genome)
1. L-Serine => O-Acetyl-L-serine. L-Serine + Acetyl-CoA <=> O-Acetyl-L-serine + CoA (R00586, EC 2.3.1.30). Catalysed by serine O-acetyltransferase: ALGA_4020, ALGA_4344.
2. O-Acetyl-L-serine + Hydrogen sulfide => L-Cysteine. O-Acetyl-L-serine + Hydrogen sulfide <=> L-Cysteine + Acetate (R00897, EC 2.5.1.47). Catalysed by cysteine synthase: ALGA_4021.

Phosphate acetyltransferase-acetate kinase pathway, acetyl-CoA => acetate (module M00579, complete in this genome)
1. Acetyl-CoA <=> Acetyl phosphate. Acetyl-CoA + Orthophosphate <=> CoA + Acetyl phosphate (R00230, EC 2.3.1.8). Catalysed by phosphate acetyltransferase: ALGA_3607.
2. Acetyl phosphate <=> Acetate. ATP + Acetate <=> ADP + Acetyl phosphate (R00315, EC 2.7.2.1). Catalysed by acetate kinase: ALGA_3608.

CAM (Crassulacean acid metabolism), light (module M00169, complete in this genome)
1. (S)-Malate <=> Pyruvate + CO2. (S)-Malate + NADP+ <=> Pyruvate + CO2 + NADPH + H+ (R00216, EC 1.1.1.40). Catalysed by malate dehydrogenase (oxaloacetate-decarboxylating)(NADP+): ALGA_0514, ALGA_3981, ALGA_4208.
2. Pyruvate => Phosphoenolpyruvate. ATP + Pyruvate + Orthophosphate <=> AMP + Phosphoenolpyruvate + Diphosphate (R00206, EC 2.7.9.1). Catalysed by pyruvate, orthophosphate dikinase: ALGA_2540.

Reductive citrate cycle (Arnon-Buchanan cycle) (module M00173, partly present)
1. Acetyl-CoA <=> Pyruvate. Reaction R01196 (ALGA_1355, ALGA_1354, ALGA_1356, ALGA_1357, ALGA_1072, ALGA_2644, ALGA_1071, ALGA_2645, ALGA_2538), as in the alternative to steps 1-3 of module M00307. Alternatively: Reaction R10866 (ALGA_2538), as in the alternative to steps 1-3 of module M00307.
2. Pyruvate => Phosphoenolpyruvate. Reaction R00206 (ALGA_2540), as in step 2 of module M00169.
3. Phosphoenolpyruvate => Oxaloacetate. Orthophosphate + Oxaloacetate <=> H2O + Phosphoenolpyruvate + CO2 (R00345, EC 4.1.1.31). Catalysed by phosphoenolpyruvate carboxylase: ALGA_3668.
Alternative to steps 2-3: Pyruvate => Oxaloacetate. ATP + Pyruvate + HCO3- <=> ADP + Orthophosphate + Oxaloacetate (R00344, EC 6.4.1.1). Catalysed by pyruvate carboxylase subunit B: ALGA_2998.
4. Oxaloacetate <=> (S)-Malate. Reaction R00342 (ALGA_2100), as in step 10 of module M00009.
5. (S)-Malate <=> Fumarate. Reaction R01082 (ALGA_4224, ALGA_3450), as in step 9 of module M00009.
6. Fumarate <=> Succinate. Reaction R02164 (ALGA_1569, ALGA_1568, ALGA_1570), as in step 8 of module M00009.
7. Succinate <=> Succinyl-CoA. Reaction R00405 (ALGA_2001, ALGA_2002), as in step 7 of module M00009.
8. Succinyl-CoA <=> 2-Oxoglutarate. Reaction R01197 (ALGA_1072, ALGA_2644, ALGA_1071, ALGA_2645, ALGA_2643, ALGA_2646), as in the alternative to steps 4-5 of module M00009.
9. 2-Oxoglutarate <=> Isocitrate. Reaction R00267 (ALGA_3955), as in step 3 of module M00009.
10. Isocitrate => cis-Aconitate. Reaction R01900 (ALGA_0296, ALGA_2572), as in step 2 of module M00009.
11. cis-Aconitate => Citrate. Reaction R01325 (ALGA_0296, ALGA_2572), as in step 2 of module M00009.
12. Citrate => (3S)-Citryl-CoA. Reaction R01322. No gene is listed for this step.
13. (3S)-Citryl-CoA => Oxaloacetate + Acetyl-CoA. Reaction R00354. No gene is listed for this step.

Reductive pentose phosphate cycle (Calvin cycle) (module M00165, partly present)
1. CO2 + D-Ribulose 1,5-bisphosphate => 3-Phospho-D-glycerate. Reaction R00024. No gene is listed for this step.
2. 3-Phospho-D-glycerate <=> 3-Phospho-D-glyceroyl phosphate. Reaction R01512 (ALGA_1952), as in step 7 of module M00001.
3. 3-Phospho-D-glyceroyl phosphate <=> D-Glyceraldehyde 3-phosphate. Reaction R01061 (ALGA_2573), as in step 6 of module M00001.
4. D-Glyceraldehyde 3-phosphate <=> Glycerone phosphate. Reaction R01015 (ALGA_0144), as in step 5 of module M00001.
5. D-Glyceraldehyde 3-phosphate + Glycerone phosphate <=> D-Fructose 1,6-bisphosphate. Reaction R01068 (ALGA_2586), as in step 4 of module M00001.
6. D-Fructose 1,6-bisphosphate => D-Fructose 6-phosphate. D-Fructose 1,6-bisphosphate + H2O <=> D-Fructose 6-phosphate + Orthophosphate (R00762, EC 3.1.3.11). Catalysed by fructose-1,6-bisphosphatase I: ALGA_2308.
7. D-Fructose 6-phosphate + D-Glyceraldehyde 3-phosphate <=> D-Erythrose 4-phosphate + D-Xylulose 5-phosphate. Reaction R01067 (ALGA_1128), as in step 1 of module M00007.
8. D-Erythrose 4-phosphate + Glycerone phosphate => Sedoheptulose 1,7-bisphosphate. Sedoheptulose 1,7-bisphosphate <=> Glycerone phosphate + D-Erythrose 4-phosphate (R01829, EC 4.1.2.13). Catalysed by fructose-bisphosphate aldolase, class II: ALGA_2586.
9. From the product of step 7: D-Erythrose 4-phosphate + D-Fructose 6-phosphate <=> Sedoheptulose 7-phosphate + D-Glyceraldehyde 3-phosphate. Reaction R08575 (ALGA_2560), as in step 2 of module M00007.
10. From the product of step 8: Sedoheptulose 1,7-bisphosphate => Sedoheptulose 7-phosphate. Reaction R01845. No gene is listed for this step.
11. Sedoheptulose 7-phosphate + D-Glyceraldehyde 3-phosphate <=> D-Ribose 5-phosphate + D-Xylulose 5-phosphate. Reaction R01641 (ALGA_1128), as in step 3 of module M00007.
12. D-Ribose 5-phosphate <=> D-Ribulose 5-phosphate. Reaction R01056 (ALGA_1816), as in step 5 of module M00007.
13. From the product of step 11: D-Xylulose 5-phosphate <=> D-Ribulose 5-phosphate. Reaction R01529 (ALGA_2534), as in step 4 of module M00007.
14. D-Ribulose 5-phosphate => D-Ribulose 1,5-bisphosphate. Reaction R01523. No gene is listed for this step.

Pentose phosphate pathway (Pentose phosphate cycle) (module M00004, partly present)
1. beta-D-Glucose 6-phosphate => D-Glucono-1,5-lactone 6-phosphate. Reaction R02736 or R10907. No gene is listed for this step.
2. D-Glucono-1,5-lactone 6-phosphate => 6-Phospho-D-gluconate. D-Glucono-1,5-lactone 6-phosphate + H2O <=> 6-Phospho-D-gluconate (R02035, EC 3.1.1.31). Catalysed by 6-phosphogluconolactonase: ALGA_4260.
3. 6-Phospho-D-gluconate => D-Ribulose 5-phosphate. 6-Phospho-D-gluconate + NADP+ <=> D-Ribulose 5-phosphate + CO2 + NADPH + H+ (R01528, EC 1.1.1.44). Catalysed by 6-phosphogluconate dehydrogenase: ALGA_3395. Alternatively: 6-Phospho-D-gluconate + NAD+ <=> D-Ribulose 5-phosphate + CO2 + NADH + H+ (R10221, EC 1.1.1.343). Catalysed by 6-phosphogluconate dehydrogenase: ALGA_3395.
4. D-Ribulose 5-phosphate <=> D-Xylulose 5-phosphate. Reaction R01529 (ALGA_2534), as in step 4 of module M00007.
5. From the product of step 3: D-Ribulose 5-phosphate <=> D-Ribose 5-phosphate. Reaction R01056 (ALGA_1816), as in step 5 of module M00007.
6. D-Ribose 5-phosphate + D-Xylulose 5-phosphate <=> Sedoheptulose 7-phosphate + D-Glyceraldehyde 3-phosphate. Reaction R01641 (ALGA_1128), as in step 3 of module M00007.
7. Sedoheptulose 7-phosphate + D-Glyceraldehyde 3-phosphate <=> D-Erythrose 4-phosphate + D-Fructose 6-phosphate. Reaction R08575 (ALGA_2560), as in step 2 of module M00007.
8. D-Erythrose 4-phosphate + D-Xylulose 5-phosphate <=> D-Fructose 6-phosphate + D-Glyceraldehyde 3-phosphate. Reaction R01067 (ALGA_1128), as in step 1 of module M00007.
9. D-Fructose 6-phosphate <=> alpha-D-Glucose 6-phosphate. Reaction R13199 (ALGA_1304), as in step 2 of module M00001.
10. alpha-D-Glucose 6-phosphate <=> beta-D-Glucose 6-phosphate (R02739, EC 5.3.1.9). Catalysed by glucose-6-phosphate isomerase: ALGA_1304.

Semi-phosphorylative Entner-Doudoroff pathway, gluconate => glycerate-3P (module M00308, partly present)
1. D-Gluconic acid => 2-Dehydro-3-deoxy-D-gluconate. Reaction R01538. No gene is listed for this step.
2. 2-Dehydro-3-deoxy-D-gluconate => 2-Dehydro-3-deoxy-6-phospho-D-gluconate. ATP + 2-Dehydro-3-deoxy-D-gluconate <=> ADP + 2-Dehydro-3-deoxy-6-phospho-D-gluconate (R01541, EC 2.7.1.45). Catalysed by 2-dehydro-3-deoxygluconokinase: ALGA_2224, ALGA_2493, ALGA_3313.
3. 2-Dehydro-3-deoxy-6-phospho-D-gluconate <=> D-Glyceraldehyde 3-phosphate + Pyruvate (R05605, EC 4.1.2.14). Catalysed by 2-dehydro-3-deoxyphosphogluconate aldolase / (4S)-4-hydroxy-2-oxoglutarate aldolase: ALGA_2223, ALGA_2492.
4. D-Glyceraldehyde 3-phosphate <=> 3-Phospho-D-glyceroyl phosphate. Reaction R01061 (ALGA_2573), as in step 6 of module M00001.
5. 3-Phospho-D-glyceroyl phosphate <=> 3-Phospho-D-glycerate. Reaction R01512 (ALGA_1952), as in step 7 of module M00001.

Propanoyl-CoA metabolism, propanoyl-CoA => succinyl-CoA (module M00741, partly present)
1. Propanoyl-CoA => (S)-Methylmalonyl-CoA. ATP + Propanoyl-CoA + HCO3- <=> ADP + Orthophosphate + (S)-Methylmalonyl-CoA (R01859, EC 6.4.1.3). Catalysed by propionyl-CoA carboxylase beta subunit: ALGA_0621.
2. (S)-Methylmalonyl-CoA => (R)-Methylmalonyl-CoA. (R)-Methylmalonyl-CoA <=> (S)-Methylmalonyl-CoA (R02765, EC 5.1.99.1). Catalysed by methylmalonyl-CoA/ethylmalonyl-CoA epimerase: ALGA_0604.
3. (R)-Methylmalonyl-CoA <=> Succinyl-CoA (R00833, EC 5.4.99.2). Catalysed by methylmalonyl-CoA mutase: ALGA_1414, ALGA_1416.

Serine biosynthesis, glycerate-3P => serine (module M00020, partly present)
1. 3-Phospho-D-glycerate => 3-Phosphonooxypyruvate. 3-Phospho-D-glycerate + NAD+ <=> 3-Phosphonooxypyruvate + NADH + H+ (R01513, EC 1.1.1.95). Catalysed by D-3-phosphoglycerate dehydrogenase / 2-oxoglutarate reductase: ALGA_2317, ALGA_3110.
2. 3-Phosphonooxypyruvate => O-Phospho-L-serine. O-Phospho-L-serine + 2-Oxoglutarate <=> 3-Phosphonooxypyruvate + L-Glutamate (R04173, EC 2.6.1.52). Catalysed by phosphoserine aminotransferase: ALGA_3109.
3. O-Phospho-L-serine => L-Serine. Reaction R00582. No gene is listed for this step.

Further reactions
Acetyl-CoA => Malonyl-CoA. ATP + Acetyl-CoA + HCO3- <=> ADP + Orthophosphate + Malonyl-CoA (R00742, EC 6.4.1.2). Catalysed by acetyl-CoA carboxylase, biotin carboxylase subunit: ALGA_0619.
Crotonoyl-CoA <=> (S)-3-Hydroxybutanoyl-CoA. (S)-3-Hydroxybutanoyl-CoA <=> Crotonoyl-CoA + H2O (R03026, EC 4.2.1.150). Catalysed by short-chain-enoyl-CoA hydratase: ALGA_3853.
(S)-3-Hydroxybutanoyl-CoA <=> Acetoacetyl-CoA. (S)-3-Hydroxybutanoyl-CoA + NAD+ <=> Acetoacetyl-CoA + NADH + H+ (R01975, EC 1.1.1.35). Catalysed by 3-hydroxyacyl-CoA dehydrogenase: ALGA_0885.
Acetoacetyl-CoA <=> Acetyl-CoA. 2 Acetyl-CoA <=> CoA + Acetoacetyl-CoA (R00238, EC 2.3.1.9). Catalysed by acetyl-CoA C-acetyltransferase: ALGA_2263, ALGA_3855.
(2S)-Ethylmalonyl-CoA <=> (2R)-Ethylmalonyl-CoA (R09979, EC 5.1.99.1). Catalysed by methylmalonyl-CoA/ethylmalonyl-CoA epimerase: ALGA_0604.
Glycine => L-Serine. 5,10-Methylenetetrahydrofolate + Glycine + H2O <=> Tetrahydrofolate + L-Serine (R00945, EC 2.1.2.1). Catalysed by glycine hydroxymethyltransferase: ALGA_0845.
Coenzyme M 7-mercaptoheptanoylthreonine-phosphate heterodisulfide => Coenzyme B + Coenzyme M. Coenzyme B + Coenzyme M + 2 Oxidized ferredoxin <=> Coenzyme M 7-mercaptoheptanoylthreonine-phosphate heterodisulfide + 2 Reduced ferredoxin + 2 H+ (R11931, EC 1.8.7.3). Catalysed by heterodisulfide reductase subunit A2: ALGA_3491.
Coenzyme M 7-mercaptoheptanoylthreonine-phosphate heterodisulfide => Coenzyme B + Coenzyme M. Coenzyme M 7-mercaptoheptanoylthreonine-phosphate heterodisulfide + Dihydromethanophenazine <=> Coenzyme B + Coenzyme M + Methanophenazine (R04540, EC 1.8.98.1). Catalysed by heterodisulfide reductase subunit D: ALGA_3860.
Coenzyme M 7-mercaptoheptanoylthreonine-phosphate heterodisulfide => Coenzyme B + Coenzyme M. Coenzyme B + Coenzyme M + 2 Coenzyme F420 + 2 Reduced ferredoxin + 2 H+ <=> Coenzyme M 7-mercaptoheptanoylthreonine-phosphate heterodisulfide + 2 Reduced coenzyme F420 + 2 Oxidized ferredoxin (R11928, EC 1.8.98.4). Catalysed by heterodisulfide reductase subunit A2: ALGA_3491.
Coenzyme M 7-mercaptoheptanoylthreonine-phosphate heterodisulfide => Coenzyme B + Coenzyme M. Coenzyme B + Coenzyme M + 2 Reduced ferredoxin + 2 H+ <=> Coenzyme M 7-mercaptoheptanoylthreonine-phosphate heterodisulfide + 2 Oxidized ferredoxin + 2 Hydrogen (R11943, EC 1.8.98.5). Catalysed by heterodisulfide reductase subunit A2: ALGA_3491; F420-non-reducing hydrogenase iron-sulfur subunit: ALGA_3489.
Coenzyme M 7-mercaptoheptanoylthreonine-phosphate heterodisulfide => Coenzyme B + Coenzyme M. Coenzyme B + Coenzyme M + 2 Reduced ferredoxin + 2 CO2 + 2 H+ <=> Coenzyme M 7-mercaptoheptanoylthreonine-phosphate heterodisulfide + 2 Oxidized ferredoxin + 2 Formate (R11944, EC 1.8.98.6). Catalysed by heterodisulfide reductase subunit A2: ALGA_3491; F420-non-reducing hydrogenase iron-sulfur subunit: ALGA_3489.
Acetate => Acetyl-CoA. ATP + Acetate + CoA <=> AMP + Diphosphate + Acetyl-CoA (R00235, EC 6.2.1.1). Catalysed by acetyl-CoA synthetase: ALGA_1691, ALGA_4370.
10-Formyltetrahydrofolate => 5,10-Methenyltetrahydrofolate. 5,10-Methenyltetrahydrofolate + H2O <=> 10-Formyltetrahydrofolate + H+ (R01655, EC 3.5.4.9). Catalysed by methylenetetrahydrofolate dehydrogenase (NADP+) / methenyltetrahydrofolate cyclohydrolase: ALGA_2894.
5,10-Methenyltetrahydrofolate => 5,10-Methylenetetrahydrofolate. 5,10-Methylenetetrahydrofolate + NADP+ <=> 5,10-Methenyltetrahydrofolate + NADPH (R01220, EC 1.5.1.5). Catalysed by methylenetetrahydrofolate dehydrogenase (NADP+) / methenyltetrahydrofolate cyclohydrolase: ALGA_2894.
5,10-Methylenetetrahydrofolate => 5-Methyltetrahydrofolate. 5-Methyltetrahydrofolate + NAD+ <=> 5,10-Methylenetetrahydrofolate + NADH + H+ (R07168, EC 1.5.1.54). Catalysed by methylenetetrahydrofolate reductase (NADH): ALGA_2314.
Propanoyl-CoA => Propenoyl-CoA. Electron-transferring flavoprotein + Propanoyl-CoA <=> Reduced electron-transferring flavoprotein + Propenoyl-CoA (R04432, EC 1.3.8.1). Catalysed by butyryl-CoA dehydrogenase: ALGA_2264.
Oxaloacetate => Phosphoenolpyruvate. ATP + Oxaloacetate <=> ADP + Phosphoenolpyruvate + CO2 (R00341, EC 4.1.1.49). Catalysed by phosphoenolpyruvate carboxykinase (ATP): ALGA_3229.
D-Ribose 5-phosphate <=> 5-Phospho-alpha-D-ribose 1-diphosphate. ATP + D-Ribose 5-phosphate <=> AMP + 5-Phospho-alpha-D-ribose 1-diphosphate (R01049, EC 2.7.6.1). Catalysed by ribose-phosphate pyrophosphokinase: ALGA_1097.
(Z)-But-2-ene-1,2,3-tricarboxylate <=> (2S,3R)-3-Hydroxybutane-1,2,3-tricarboxylate. (2S,3R)-3-Hydroxybutane-1,2,3-tricarboxylate <=> (Z)-But-2-ene-1,2,3-tricarboxylate + H2O (R04425, EC 4.2.1.99). Catalysed by aconitate hydratase 2 / 2-methylisocitrate dehydratase: ALGA_2572; aconitate hydratase A / 2-methylisocitrate dehydratase: ALGA_0296.
Butanoyl-CoA => Crotonoyl-CoA. Butanoyl-CoA + FAD <=> FADH2 + Crotonoyl-CoA (R01175, EC 1.3.8.1). Catalysed by butyryl-CoA dehydrogenase: ALGA_2264.
2-Oxoglutarate => Succinyl-CoA. 2-Oxoglutarate + CoA + NAD+ <=> Succinyl-CoA + CO2 + NADH + H+ (R08549, EC 1.2.1.105). Catalysed by 2-oxoglutarate dehydrogenase E1 component: ALGA_2672; dihydrolipoyl dehydrogenase: ALGA_0007, ALGA_2389; 2-oxoglutarate dehydrogenase E2 component (dihydrolipoamide succinyltransferase): ALGA_0754, ALGA_1024, ALGA_2671.
alpha-D-Glucose 6-phosphate <=> beta-D-Fructose 6-phosphate (R02740, EC 5.3.1.9). Catalysed by glucose-6-phosphate isomerase: ALGA_1304.
L-Serine => Ammonia + Pyruvate. L-Serine <=> Pyruvate + Ammonia (R00220, EC 4.3.1.17, 4.3.1.19). Catalysed by L-serine dehydratase: ALGA_2422; threonine dehydratase: ALGA_0731, ALGA_3950.
Ammonia => Carbamoyl phosphate. ATP + Ammonia + HCO3- <=> ADP + Carbamoyl phosphate + H2O (R00150, EC 2.7.2.2). Catalysed by carbamate kinase: ALGA_3239.
D-Glucono-1,5-lactone => D-Gluconic acid. D-Glucono-1,5-lactone + H2O <=> D-Gluconic acid (R01519, EC 3.1.1.17). Catalysed by gluconolactonase: ALGA_3378.

Modules complete in this genome
Cysteine biosynthesis, serine => cysteine (M00021)
Citrate cycle, first carbon oxidation, oxaloacetate => 2-oxoglutarate (M00010)
Citrate cycle, second carbon oxidation, 2-oxoglutarate => oxaloacetate (M00011)
Glycolysis, core module involving three-carbon compounds (M00002)
PRPP biosynthesis, ribose-5P => PRPP (M00005)
Glycolysis (Embden-Meyerhof pathway), glucose => pyruvate (M00001)
Pentose phosphate pathway, non-oxidative phase, fructose-6P => ribose-5P (M00007)
Citrate cycle (TCA cycle, Krebs cycle) (M00009)
Glycine cleavage system (M00621)
Phosphate acetyltransferase-acetate kinase pathway, acetyl-CoA => acetate (M00579)
CAM (Crassulacean acid metabolism), dark (M00168)
Pyruvate oxidation, pyruvate => acetyl-CoA (M00307)
CAM (Crassulacean acid metabolism), light (M00169)
